Pathway: Sulfur cycle - Chlamydia psittaci VS225
KEGG pathway cpsv01320
Organism: Chlamydia psittaci VS225 (Prokaryotes > Bacteria > Chlamydiota > Chlamydia)
The steps and any description are KEGG's general ones. This genome's genes are matched to them by orthology.
Class: Pathway map

[Reactions]
- Sulfite => Hydrogen sulfide. Hydrogen sulfide + 3 NADP+ + 3 H2O <=> Sulfite + 3 NADPH + 3 H+ (R00858, EC 1.8.1.2). Catalysed by sulfite reductase (NADPH) flavoprotein alpha-component: B600_0233.
